# Homologous recombination - Xanthomonas citri subsp. citri UI6
KEGG pathway xcj03440
Organism: Xanthomonas citri subsp. citri UI6 (Prokaryotes > Bacteria > other Gammaproteobacteria > Xanthomonas)
Genes are placed on KEGG's reference pathway by orthology. The organism may not use every step.
Class: Genetic Information Processing > Replication and repair

## Genes
  J158_02010: exonuclease RecJ [K07462; EC 3.1.-.-]
  J158_02363: Single-stranded DNA-binding protein [K03111]
  J158_03069: single-strand binding protein [K03111]
  J158_00113: DNA replication and repair protein RecF [K03629]
  J158_01467: DNA replication and repair protein RecO [K03584]
  J158_01243: DNA replication and repair protein RecR [K06187]
  J158_01883: RecA protein [K03553]
  J158_04242: DNA polymerase I [K02335; EC 2.7.7.7]
  J158_03310: Holliday junction DNA helicase subunit RuvA [K03550]
  J158_03307: Holliday junction DNA helicase subunit RuvB [K03551; EC 5.6.2.4]
  J158_03311: Holliday junction endonuclease RuvC [K01159; EC 3.1.21.10]
  J158_03554: ATP-dependent DNA helicase RecG [K03655; EC 5.6.2.4]
  J158_04471: DNA helicase/exodeoxyribonuclease V, beta subunit [K03582; EC 3.1.11.5]
  J158_04472: DNA helicase/exodeoxyribonuclease V, gamma subunit [K03583; EC 3.1.11.5]
  J158_04468: DNA helicase/exodeoxyribonuclease V, alpha subunit [K03581; EC 3.1.11.5]
  J158_01548: DNA polymerase III, alpha subunit [K02337; EC 2.7.7.7]
  J158_00112: DNA polymerase III, beta subunit [K02338; EC 2.7.7.7]
  J158_01241: DNA polymerase III, subunit gamma and tau [K02343; EC 2.7.7.7]
  J158_02948: DNA polymerase III, delta subunit [K02340; EC 2.7.7.7]
  J158_01263: DNA polymerase III, delta prime subunit [K02341; EC 2.7.7.7]
  J158_01221: DNA polymerase III, epsilon subunit [K02342; EC 2.7.7.7]
  J158_03719: DNA polymerase III, chi subunit [K02339; EC 2.7.7.7]
  J158_03972: replication restart DNA helicase PriA [K04066; EC 5.6.2.4]
